Fatty acid synthesis in Streptococcus sanguinis SK49
Subsystem of AGORA2 Streptococcus sanguinis SK49, a genome-scale metabolic model of Streptococcus sanguinis SK49, version 2.01. It holds 105 reactions and 5 genes.

1. 10-methyl-undecanoyl-ACPmalonyl-[acyl-carrier-protein] C-acyltransferase (decarboxylating), EC 2.3.1.41
   10-methyl-undecanoyl-ACP + H+ + Malonyl-[acyl-carrier protein] → 12-methyl-3-oxo-tridecanoyl-ACP + acyl carrier protein + CO2  (cytosol)
   Genes: HMPREF9380_RS02085 and HMPREF9380_RS02060

2. 12-methyl-3-oxo-tridecanoyl-ACPNADP+ oxidoreductase, EC 1.1.1.100
   12-methyl-3-oxo-tridecanoyl-ACP + H+ + NADPH ⇌ 12-methyl-3-hydroxy-tridecanoyl-ACP + NADP+  (cytosol)
   Genes: HMPREF9380_RS02080

3. 12-methyl-tridecanoyl-ACPmalonyl-[acyl-carrier-protein] C-acyltransferase (decarboxylating), EC 2.3.1.41
   12-methyl-tridecanoyl-ACP + H+ + Malonyl-[acyl-carrier protein] → 14-methyl-3-oxo-pentadecanoyl-ACP + acyl carrier protein + CO2  (cytosol)
   Genes: HMPREF9380_RS02060 and HMPREF9380_RS02085

4. 14-methyl-3-oxo-pentadecanoyl-ACPNADP+ oxidoreductase, EC 1.1.1.100
   14-methyl-3-oxo-pentadecanoyl-ACP + H+ + NADPH ⇌ 14-methyl-3-hydroxy-pentadecanoyl-ACP + NADP+  (cytosol)
   Genes: HMPREF9380_RS02080

5. 2-methylpropionyl-ACPmalonyl-[acyl-carrier-protein] C-acyltransferase (decarboxylating), EC 2.3.1.41
   2-methylpropionyl-ACP,isobutyryl-ACP + H+ + Malonyl-[acyl-carrier protein] → 4-methyl-3-oxo-pentanoyl-ACP + acyl carrier protein + CO2  (cytosol)
   Genes: HMPREF9380_RS02085 and HMPREF9380_RS02060

6. 4-methyl-3-oxo-pentanoyl-ACPNADP+ oxidoreductase, EC 1.1.1.100
   4-methyl-3-oxo-pentanoyl-ACP + H+ + NADPH ⇌ 4-methyl-3-hydroxy-pentanoyl-ACP + NADP+  (cytosol)
   Genes: HMPREF9380_RS02080

7. 3-methylbutanoyl-ACPmalonyl-[acyl-carrier-protein] C-acyltransferase (decarboxylating), EC 2.3.1.41
   3-methylbutanoyl-ACP,isovaleryl-ACP + H+ + Malonyl-[acyl-carrier protein] → 5-methyl-3-oxo-hexanoyl-ACP + acyl carrier protein + CO2  (cytosol)
   Genes: HMPREF9380_RS02060 and HMPREF9380_RS02085

8. 5-methyl-3-oxo-hexanoyl-ACPNADP+ oxidoreductase, EC 1.1.1.100
   5-methyl-3-oxo-hexanoyl-ACP + H+ + NADPH ⇌ 5-methyl-3-hydroxy-hexanoyl-ACP + NADP+  (cytosol)
   Genes: HMPREF9380_RS02080

9. 5-methyl-3-hydroxy-hexanoyl-ACP hydro-lyase, EC 4.2.1.59
   5-methyl-3-hydroxy-hexanoyl-ACP → 5-methyl-trans-hex-2-enoyl-ACP + H2O  (cytosol)

10. 5mthex2eACP[c][e]:nad[c]P+ oxidoreductase (A-specific), EC 1.3.1.10
   5-methyl-trans-hex-2-enoyl-ACP + H+ + NADPH → 5-methyl-hexanoyl-ACP + NADP+  (cytosol)

11. 5-methyl-hexanoyl-ACPmalonyl-[acyl-carrier-protein] C-acyltransferase (decarboxylating), EC 2.3.1.41
   5-methyl-hexanoyl-ACP + H+ + Malonyl-[acyl-carrier protein] → 7-methyl-3-oxo-octanoyl-ACP + acyl carrier protein + CO2  (cytosol)
   Genes: HMPREF9380_RS02060 and HMPREF9380_RS02085

12. 7-methyl-3-oxo-octanoyl-ACPNADP+ oxidoreductase, EC 1.1.1.100
   7-methyl-3-oxo-octanoyl-ACP + H+ + NADPH ⇌ 7-methyl-3-hydroxy-octanoyl-ACP + NADP+  (cytosol)
   Genes: HMPREF9380_RS02080

13. 7-methyl-3-hydroxy-octanoyl-ACP hydro-lyase, EC 4.2.1.59
   7-methyl-3-hydroxy-octanoyl-ACP → 7-methyl-trans-oct-2-enoyl-ACP + H2O  (cytosol)

14. 7mtoct2eACP[c][e]:nad[c]P+ oxidoreductase (A-specific), EC 1.3.1.10
   7-methyl-trans-oct-2-enoyl-ACP + H+ + NADPH → 7-methyl-octanoyl-ACP + NADP+  (cytosol)

15. 7-methyl-octanoyl-ACPmalonyl-[acyl-carrier-protein] C-acyltransferase (decarboxylating), EC 2.3.1.41
   7-methyl-octanoyl-ACP + H+ + Malonyl-[acyl-carrier protein] → 9-methyl-3-oxo-decanoyl-ACP + acyl carrier protein + CO2  (cytosol)
   Genes: HMPREF9380_RS02060 and HMPREF9380_RS02085

16. 9-methyl-3-oxo-decanoyl-ACPNADP+ oxidoreductase, EC 1.1.1.100
   9-methyl-3-oxo-decanoyl-ACP + H+ + NADPH ⇌ 9-methyl-3-hydroxy-decanoyl-ACP + NADP+  (cytosol)
   Genes: HMPREF9380_RS02080

17. 9-methyl-3-hydroxy-decanoyl-ACP hydro-lyase, EC 4.2.1.59
   9-methyl-3-hydroxy-decanoyl-ACP → 9-methyl-trans-dec-2-enoyl-ACP + H2O  (cytosol)

18. 9-methyl-trans-dec-2-enoyl-ACPNAD+ oxidoreductase (A-specific), EC 1.3.1.9
   9-methyl-trans-dec-2-enoyl-ACP + H+ + NADH → 9-methyl-decanoyl-ACP + NAD+  (cytosol)

19. 9-methyl-decanoyl-ACPmalonyl-[acyl-carrier-protein] C-acyltransferase (decarboxylating), EC 2.3.1.41
   9-methyl-decanoyl-ACP + H+ + Malonyl-[acyl-carrier protein] → 11-methyl-3-oxo-dodecanoyl-ACP + acyl carrier protein + CO2  (cytosol)
   Genes: HMPREF9380_RS02085 and HMPREF9380_RS02060

20. 11-methyl-3-oxo-dodecanoyl-ACPNADP+ oxidoreductase, EC 1.1.1.100
   11-methyl-3-oxo-dodecanoyl-ACP + H+ + NADPH ⇌ 11-methyl-3-hydroxy-dodecanoyl-ACP + NADP+  (cytosol)
   Genes: HMPREF9380_RS02080

21. 11-methyl-3-hydroxy-dodecanoyl-ACP hydro-lyase, EC 4.2.1.59
   11-methyl-3-hydroxy-dodecanoyl-ACP → 11-methyl-trans-dodec-2-enoyl-ACP + H2O  (cytosol)

22. 11-methyl-trans-dodec-2-enoyl-ACPNAD+ oxidoreductase (A-specific), EC 1.3.1.9
   11-methyl-trans-dodec-2-enoyl-ACP + H+ + NADH → 11-methyl-dodecanoyl-ACP + NAD+  (cytosol)

23. 11-methyl-dodecanoyl-ACPmalonyl-[acyl-carrier-protein] C-acyltransferase (decarboxylating), EC 2.3.1.41
   11-methyl-dodecanoyl-ACP + H+ + Malonyl-[acyl-carrier protein] → 13-methyl-3-oxo-tetra-decanoyl-ACP + acyl carrier protein + CO2  (cytosol)
   Genes: HMPREF9380_RS02085 and HMPREF9380_RS02060

24. 13-methyl-3-oxo-tetra-decanoyl-ACPNADP+ oxidoreductase, EC 1.1.1.100
   13-methyl-3-oxo-tetra-decanoyl-ACP + H+ + NADPH ⇌ 13-methyl-3-hydroxy-tetra-decanoyl-ACP + NADP+  (cytosol)
   Genes: HMPREF9380_RS02080

25. 13-methyl-3-hydroxy-tetra-decanoyl-ACP hydro-lyase, EC 4.2.1.59
   13-methyl-3-hydroxy-tetra-decanoyl-ACP → 13-methyl-trans-tetra-dec-2-enoyl-ACP + H2O  (cytosol)

26. 13-methyl-trans-tetra-dec-2-enoyl-ACPNAD+ oxidoreductase (A-specific), EC 1.3.1.9
   13-methyl-trans-tetra-dec-2-enoyl-ACP + H+ + NADH → 13-methyl-tetra-decanoyl-ACP + NAD+  (cytosol)

27. 13-methyl-tetra-decanoyl-ACPmalonyl-[acyl-carrier-protein] C-acyltransferase (decarboxylating), EC 2.3.1.41
   13-methyl-tetra-decanoyl-ACP + H+ + Malonyl-[acyl-carrier protein] → 15-methyl-3-oxo-hexa-decanoyl-ACP + acyl carrier protein + CO2  (cytosol)
   Genes: HMPREF9380_RS02060 and HMPREF9380_RS02085

28. 15-methyl-3-oxo-hexa-decanoyl-ACPNADP+ oxidoreductase, EC 1.1.1.100
   15-methyl-3-oxo-hexa-decanoyl-ACP + H+ + NADPH ⇌ 15-methyl-3-hydroxy-hexa-decanoyl-ACP + NADP+  (cytosol)
   Genes: HMPREF9380_RS02080

29. 15-methyl-3-hydroxy-hexa-decanoyl-ACP hydro-lyase, EC 4.2.1.59
   15-methyl-3-hydroxy-hexa-decanoyl-ACP → 15-methyl-trans-hexa-dec-2-enoyl-ACP + H2O  (cytosol)

30. 15-methyl-trans-hexa-dec-2-enoyl-ACPNAD+ oxidoreductase (A-specific), EC 1.3.1.9
   15-methyl-trans-hexa-dec-2-enoyl-ACP + H+ + NADH → 15-methyl-hexa-decanoyl-ACP + NAD+  (cytosol)

31. 4-methyl-3-oxo-hexanoyl-ACPmalonyl-[acyl-carrier-protein] C-acyltransferase (decarboxylating), EC 2.3.1.41
   2-methylbutanoyl-ACP,2-methylbutyryl-ACP + H+ + Malonyl-[acyl-carrier protein] → 4-methyl-3-oxo-hexanoyl-ACP + acyl carrier protein + CO2  (cytosol)
   Genes: HMPREF9380_RS02085 and HMPREF9380_RS02060

32. 4-methyl-3-oxo-hexanoyl-ACPNADP+ oxidoreductase, EC 1.1.1.100
   4-methyl-3-oxo-hexanoyl-ACP + H+ + NADPH ⇌ 4-methyl-3-hydroxy-hexanoyl-ACP + NADP+  (cytosol)
   Genes: HMPREF9380_RS02080

33. 4-methyl-3-hydroxy-hexanoyl-ACP hydro-lyase, EC 4.2.1.59
   4-methyl-3-hydroxy-hexanoyl-ACP → 4-methyl-trans-hex-2-enoyl-ACP + H2O  (cytosol)

34. 4mthex2eACP[c][e]:nad[c]P+ oxidoreductase (A-specific), EC 1.3.1.10
   4-methyl-trans-hex-2-enoyl-ACP + H+ + NADPH → 4-methyl-hexanoyl-ACP + NADP+  (cytosol)

35. 4-methyl-hexanoyl-ACPmalonyl-[acyl-carrier-protein] C-acyltransferase (decarboxylating), EC 2.3.1.41
   4-methyl-hexanoyl-ACP + H+ + Malonyl-[acyl-carrier protein] → 6-methyl-3-oxo-octanoyl-ACP + acyl carrier protein + CO2  (cytosol)
   Genes: HMPREF9380_RS02060 and HMPREF9380_RS02085

36. 6-methyl-3-oxo-octanoyl-ACPNADP+ oxidoreductase, EC 1.1.1.100
   6-methyl-3-oxo-octanoyl-ACP + H+ + NADPH ⇌ 6-methyl-3-hydroxy-octanoyl-ACP + NADP+  (cytosol)
   Genes: HMPREF9380_RS02080

37. 6-methyl-3-hydroxy-octanoyl-ACP hydro-lyase, EC 4.2.1.59
   6-methyl-3-hydroxy-octanoyl-ACP → 6-methyl-trans-oct-2-enoyl-ACP + H2O  (cytosol)

38. 6-methyl-trans-oct-2-enoyl-ACPNAD+ oxidoreductase (A-specific), EC 1.3.1.9
   6-methyl-trans-oct-2-enoyl-ACP + H+ + NADH → 6-methyl-octanoyl-ACP + NAD+  (cytosol)

39. 6-methyl-octanoyl-ACPmalonyl-[acyl-carrier-protein] C-acyltransferase (decarboxylating), EC 2.3.1.41
   6-methyl-octanoyl-ACP + H+ + Malonyl-[acyl-carrier protein] → 8-methyl-3-oxo-decanoyl-ACP + acyl carrier protein + CO2  (cytosol)
   Genes: HMPREF9380_RS02060 and HMPREF9380_RS02085

40. 8-methyl-3-oxo-decanoyl-ACPNADP+ oxidoreductase, EC 1.1.1.100
   8-methyl-3-oxo-decanoyl-ACP + H+ + NADPH ⇌ 8-methyl-3-hydroxy-decanoyl-ACP + NADP+  (cytosol)
   Genes: HMPREF9380_RS02080

41. 8-methyl-3-hydroxy-decanoyl-ACP hydro-lyase, EC 4.2.1.59
   8-methyl-3-hydroxy-decanoyl-ACP → 8-methyl-trans-dec-2-enoyl-ACP + H2O  (cytosol)

42. 8-methyl-trans-dec-2-enoyl-ACPNAD+ oxidoreductase (A-specific), EC 1.3.1.9
   8-methyl-trans-dec-2-enoyl-ACP + H+ + NADH → 8-methyl-decanoyl-ACP + NAD+  (cytosol)

43. 8-methyl-decanoyl-ACPmalonyl-[acyl-carrier-protein] C-acyltransferase (decarboxylating), EC 2.3.1.41
   8-methyl-decanoyl-ACP + H+ + Malonyl-[acyl-carrier protein] → 10-methyl-3-oxo-dodecanoyl-ACP + acyl carrier protein + CO2  (cytosol)
   Genes: HMPREF9380_RS02085 and HMPREF9380_RS02060

44. 10-methyl-3-oxo-dodecanoyl-ACPNADP+ oxidoreductase, EC 1.1.1.100
   10-methyl-3-oxo-dodecanoyl-ACP + H+ + NADPH ⇌ 10-methyl-3-hydroxy-dodecanoyl-ACP + NADP+  (cytosol)
   Genes: HMPREF9380_RS02080

45. 10-methyl-3-hydroxy-dodecanoyl-ACP hydro-lyase, EC 4.2.1.59
   10-methyl-3-hydroxy-dodecanoyl-ACP → 10-methyl-trans-dodec-2-enoyl-ACP + H2O  (cytosol)

46. 10mtddec2eACP[c][e]:nad[c]P+ oxidoreductase (A-specific), EC 1.3.1.10
   10-methyl-trans-dodec-2-enoyl-ACP + H+ + NADPH → 10-methyl-dodecanoyl-ACP + NADP+  (cytosol)

47. 10-methyl-dodecanoyl-ACPmalonyl-[acyl-carrier-protein] C-acyltransferase (decarboxylating), EC 2.3.1.41
   10-methyl-dodecanoyl-ACP + H+ + Malonyl-[acyl-carrier protein] → 12-methyl-3-oxo-tetra-decanoyl-ACP + acyl carrier protein + CO2  (cytosol)
   Genes: HMPREF9380_RS02085 and HMPREF9380_RS02060

48. 12-methyl-3-oxo-tetra-decanoyl-ACPNADP+ oxidoreductase, EC 1.1.1.100
   12-methyl-3-oxo-tetra-decanoyl-ACP + H+ + NADPH ⇌ 12-methyl-3-hydroxy-tetra-decanoyl-ACP + NADP+  (cytosol)
   Genes: HMPREF9380_RS02080

49. 12-methyl-3-hydroxy-tetra-decanoyl-ACP hydro-lyase, EC 4.2.1.59
   12-methyl-3-hydroxy-tetra-decanoyl-ACP → 12-methyl-trans-tetra-dec-2-enoyl-ACP + H2O  (cytosol)

50. 12-methyl-trans-tetra-dec-2-enoyl-ACPNAD+ oxidoreductase (A-specific), EC 1.3.1.9
   12-methyl-trans-tetra-dec-2-enoyl-ACP + H+ + NADH → 12-methyl-tetra-decanoyl-ACP + NAD+  (cytosol)

51. 12-methyl-tetra-decanoyl-ACPmalonyl-[acyl-carrier-protein] C-acyltransferase (decarboxylating), EC 2.3.1.41
   12-methyl-tetra-decanoyl-ACP + H+ + Malonyl-[acyl-carrier protein] → 14-methyl-3-oxo-hexa-decanoyl-ACP + acyl carrier protein + CO2  (cytosol)
   Genes: HMPREF9380_RS02085 and HMPREF9380_RS02060

52. 14-methyl-3-oxo-hexa-decanoyl-ACPNADP+ oxidoreductase, EC 1.1.1.100
   14-methyl-3-oxo-hexa-decanoyl-ACP + H+ + NADPH ⇌ 14-methyl-3-hydroxy-hexa-decanoyl-ACP + NADP+  (cytosol)
   Genes: HMPREF9380_RS02080

53. 14-methyl-3-hydroxy-hexa-decanoyl-ACP hydro-lyase, EC 4.2.1.59
   14-methyl-3-hydroxy-hexa-decanoyl-ACP → 14-methyl-trans-hexa-dec-2-enoyl-ACP + H2O  (cytosol)

54. 14mtpalm2eACP[c][e]:nad[c]P+ oxidoreductase (A-specific), EC 1.3.1.10
   14-methyl-trans-hexa-dec-2-enoyl-ACP + H+ + NADPH → 14-methyl-hexa-decanoyl-ACP + NADP+  (cytosol)

55. 4-methyl-pentanoyl-ACPmalonyl-[acyl-carrier-protein] C-acyltransferase (decarboxylating), EC 2.3.1.41
   4-methyl-pentanoyl-ACP + H+ + Malonyl-[acyl-carrier protein] → 6-methyl-3-oxo-heptanoyl-ACP + acyl carrier protein + CO2  (cytosol)
   Genes: HMPREF9380_RS02085 and HMPREF9380_RS02060

56. 6-methyl-3-oxo-heptanoyl-ACPNADP+ oxidoreductase, EC 1.1.1.100
   6-methyl-3-oxo-heptanoyl-ACP + H+ + NADPH ⇌ 6-methyl-3-hydroxy-heptanoyl-ACP + NADP+  (cytosol)
   Genes: HMPREF9380_RS02080

57. 6-methyl-heptanoyl-ACPmalonyl-[acyl-carrier-protein] C-acyltransferase (decarboxylating), EC 2.3.1.41
   6-methyl-heptanoyl-ACP + H+ + Malonyl-[acyl-carrier protein] → 8-methyl-3-oxo-nonanoyl-ACP + acyl carrier protein + CO2  (cytosol)
   Genes: HMPREF9380_RS02085 and HMPREF9380_RS02060

58. 8-methyl-3-oxo-nonanoyl-ACPNADP+ oxidoreductase, EC 1.1.1.100
   8-methyl-3-oxo-nonanoyl-ACP + H+ + NADPH ⇌ 8-methyl-3-hydroxy-nonanoyl-ACP + NADP+  (cytosol)
   Genes: HMPREF9380_RS02080

59. 8-methyl-nonanoyl-ACPmalonyl-[acyl-carrier-protein] C-acyltransferase (decarboxylating), EC 2.3.1.41
   8-methyl-nonanoyl-ACP + H+ + Malonyl-[acyl-carrier protein] → 10-methyl-3-oxo-undecanoyl-ACP + acyl carrier protein + CO2  (cytosol)
   Genes: HMPREF9380_RS02085 and HMPREF9380_RS02060

60. 10-methyl-3-oxo-undecanoyl-ACPNADP+ oxidoreductase, EC 1.1.1.100
   10-methyl-3-oxo-undecanoyl-ACP + H+ + NADPH ⇌ 10-methyl-3-hydroxy-undecanoyl-ACP + NADP+  (cytosol)
   Genes: HMPREF9380_RS02080

61. 3-hydroxyacyl-CoA dehydratase (3-hydroxybutanoyl-CoA), EC 4.2.1.17
   (S)-3-hydroxybutanoyl-CoA(4-) ⇌ crotonoyl-CoA(4-) + H2O  (cytosol)
   Genes: WP_004193287.1

62. 3-hydroxyacyl-CoA dehydratase (3-hydroxyisobutyryl-CoA), EC 4.2.1.17
   2-Methylprop-2-enoyl-CoA + H2O → (S)-3-Hydroxyisobutyryl-CoA  (cytosol)
   Genes: WP_004193287.1

63. 3-hydroxyacyl-CoA dehydratase (3-hydroxyoctanoyl-CoA), EC 4.2.1.17
   (S)-3-Hydroxyoctanoyl-CoA ⇌ H2O + trans-Oct-2-enoyl-CoA  (cytosol)
   Genes: WP_004193287.1

64. acyl-CoA dehydrogenase (octanoyl-CoA), reversed, EC 1.3.8.7, 1.3.8.8
   H+ + NADH + trans-Oct-2-enoyl-CoA → NAD+ + Octanoyl-CoA (n-C8:0CoA)  (cytosol)
   Genes: HMPREF9380_RS02120

65. 3-hydroxyacyl-CoA dehydratase (3-hydroxydecanoyl-CoA), EC 4.2.1.17
   (S)-3-Hydroxydecanoyl-CoA ⇌ trans-Dec-2-enoyl-CoA + H2O  (cytosol)
   Genes: WP_004193287.1

66. acyl-CoA dehydrogenase (decanoyl-CoA), reversed, EC 1.3.8.7, 1.3.8.8
   trans-Dec-2-enoyl-CoA + H+ + NADH → Decanoyl-CoA (n-C10:0CoA) + NAD+  (cytosol)
   Genes: HMPREF9380_RS02120

67. 3-hydroxyacyl-CoA dehydratase (3-hydroxydodecanoyl-CoA), EC 4.2.1.17
   (S)-3-Hydroxydodecanoyl-CoA ⇌ trans-Dodec-2-enoyl-CoA + H2O  (cytosol)
   Genes: WP_004193287.1

68. acyl-CoA dehydrogenase (dodecanoyl-CoA), reversed, EC 1.3.8.7, 1.3.8.8
   trans-Dodec-2-enoyl-CoA + H+ + NADH → Dodecanoyl-CoA (n-C12:0CoA) + NAD+  (cytosol)
   Genes: HMPREF9380_RS02120

69. 3-hydroxyacyl-CoA dehydratase (3-hydroxytetradecanoyl-CoA), EC 4.2.1.17
   (S)-3-Hydroxytetradecanoyl-CoA ⇌ H2O + trans-Tetradec-2-enoyl-CoA  (cytosol)
   Genes: WP_004193287.1

70. acyl-CoA dehydrogenase (tetradecanoyl-CoA), reversed, EC 1.3.8.7, 1.3.8.8
   H+ + NADH + trans-Tetradec-2-enoyl-CoA → NAD+ + Tetradecanoyl-CoA (n-C14:0CoA)  (cytosol)
   Genes: HMPREF9380_RS02120

71. 3-hydroxyacyl-CoA dehydratase (3-hydroxyhexadecanoyl-CoA), EC 4.2.1.17
   (S)-3-Hydroxyhexadecanoyl-CoA ⇌ H2O + trans-Hexadec-2-enoyl-CoA  (cytosol)
   Genes: WP_004193287.1

72. acyl-CoA dehydrogenase (hexadecanoyl-CoA), irreversible, EC 1.3.8.7, 1.3.8.8
   H+ + trans-Hexadec-2-enoyl-CoA + NADH → NAD+ + Palmitoyl-CoA (n-C16:0CoA)  (cytosol)
   Genes: HMPREF9380_RS02120

73. 2-Methylprop-2-enoyl-CoA (2-Methylbut-2-enoyl-CoA), EC 4.2.1.17
   2-methylcrotonoyl-CoA(4-) + H2O ⇌ (2S,3S)-3-hydroxy-2-methylbutanoyl-CoA(4-)  (cytosol)
   Genes: WP_004193287.1

74. beta-ketoacyl-ACP synthase, EC 2.3.1.41
   Acetyl-ACP + H+ + Malonyl-[acyl-carrier protein] → acyl carrier protein + Acetoacetyl-ACP + CO2  (cytosol)
   Genes: HMPREF9380_RS02060 and HMPREF9380_RS02085

75. 3-oxoacyl-[acyl-carrier-protein] reductase (n-C4:0), EC 1.1.1.100
   Acetoacetyl-ACP + H+ + NADPH ⇌ (3R)-3-Hydroxyacyl-[acyl-carrier protein] + NADP+  (cytosol)
   Genes: HMPREF9380_RS02080

76. 3-hydroxyacyl-[acyl-carrier-protein] dehydratase (n-C4:0), EC 4.2.1.59
   (3R)-3-Hydroxyacyl-[acyl-carrier protein] → But-2-enoyl-[acyl-carrier protein] + H2O  (cytosol)

77. enoyl-[acyl-carrier-protein] reductase (NADH) (n-C4:0), EC 1.3.1.9
   But-2-enoyl-[acyl-carrier protein] + H+ + NADH → Butyryl-ACP (n-C4:0ACP) + NAD+  (cytosol)

78. 3-oxoacyl-[acyl-carrier-protein] synthase (n-C6:0), EC 2.3.1.41
   Butyryl-ACP (n-C4:0ACP) + H+ + Malonyl-[acyl-carrier protein] → 3-Oxohexanoyl-[acyl-carrier protein] + acyl carrier protein + CO2  (cytosol)
   Genes: HMPREF9380_RS02060 and HMPREF9380_RS02085

79. 3-oxoacyl-[acyl-carrier-protein] reductase (n-C6:0), EC 1.1.1.100
   3-Oxohexanoyl-[acyl-carrier protein] + H+ + NADPH ⇌ (R)-3-Hydroxyhexanoyl-[acyl-carrier protein] + NADP+  (cytosol)
   Genes: HMPREF9380_RS02080

80. 3-hydroxyacyl-[acyl-carrier-protein] dehydratase (n-C6:0), EC 4.2.1.59
   (R)-3-Hydroxyhexanoyl-[acyl-carrier protein] → H2O + trans-Hex-2-enoyl-[acyl-carrier protein]  (cytosol)

81. enoyl-[acyl-carrier-protein] reductase (NADH) (n-C6:0), EC 1.3.1.9
   H+ + NADH + trans-Hex-2-enoyl-[acyl-carrier protein] → Hexanoyl-ACP (n-C6:0ACP) + NAD+  (cytosol)

82. 3-oxoacyl-[acyl-carrier-protein] synthase (n-C8:0), EC 2.3.1.41
   H+ + Hexanoyl-ACP (n-C6:0ACP) + Malonyl-[acyl-carrier protein] → 3-Oxooctanoyl-[acyl-carrier protein] + acyl carrier protein + CO2  (cytosol)
   Genes: HMPREF9380_RS02060 and HMPREF9380_RS02085

83. 3-oxoacyl-[acyl-carrier-protein] reductase (n-C8:0), EC 1.1.1.100
   3-Oxooctanoyl-[acyl-carrier protein] + H+ + NADPH ⇌ (R)-3-Hydroxyoctanoyl-[acyl-carrier protein] + NADP+  (cytosol)
   Genes: HMPREF9380_RS02080

84. 3-hydroxyacyl-[acyl-carrier-protein] dehydratase (n-C8:0), EC 4.2.1.59
   (R)-3-Hydroxyoctanoyl-[acyl-carrier protein] → H2O + trans-Oct-2-enoyl-[acyl-carrier protein]  (cytosol)

85. enoyl-[acyl-carrier-protein] reductase (NADH) (n-C8:0), EC 1.3.1.9
   H+ + NADH + trans-Oct-2-enoyl-[acyl-carrier protein] → NAD+ + Octanoyl-ACP (n-C8:0ACP)  (cytosol)

86. 3-oxoacyl-[acyl-carrier-protein] synthase (n-C10:0), EC 2.3.1.41
   H+ + Malonyl-[acyl-carrier protein] + Octanoyl-ACP (n-C8:0ACP) → 3-Oxodecanoyl-[acyl-carrier protein] + acyl carrier protein + CO2  (cytosol)
   Genes: HMPREF9380_RS02085 and HMPREF9380_RS02060

87. 3-oxoacyl-[acyl-carrier-protein] reductase (n-C10:0), EC 1.1.1.100
   3-Oxodecanoyl-[acyl-carrier protein] + H+ + NADPH ⇌ (R)-3-Hydroxydecanoyl-[acyl-carrier protein] + NADP+  (cytosol)
   Genes: HMPREF9380_RS02080

88. 3-hydroxyacyl-[acyl-carrier-protein] dehydratase (n-C10:0), EC 4.2.1.59
   (R)-3-Hydroxydecanoyl-[acyl-carrier protein] → H2O + trans-Dec-2-enoyl-[acyl-carrier protein]  (cytosol)

89. enoyl-[acyl-carrier-protein] reductase (NADH) (n-C10:0), EC 1.3.1.9
   H+ + NADH + trans-Dec-2-enoyl-[acyl-carrier protein] → Decanoyl-ACP (n-C10:0ACP) + NAD+  (cytosol)

90. 3-oxoacyl-[acyl-carrier-protein] synthase (n-C12:0), EC 2.3.1.41
   Decanoyl-ACP (n-C10:0ACP) + H+ + Malonyl-[acyl-carrier protein] → 3-Oxododecanoyl-[acyl-carrier protein] + acyl carrier protein + CO2  (cytosol)
   Genes: HMPREF9380_RS02085 and HMPREF9380_RS02060

91. 3-oxoacyl-[acyl-carrier-protein] reductase (n-C12:0), EC 1.1.1.100
   3-Oxododecanoyl-[acyl-carrier protein] + H+ + NADPH ⇌ (R)-3-Hydroxydodecanoyl-[acyl-carrier protein] + NADP+  (cytosol)
   Genes: HMPREF9380_RS02080

92. 3-hydroxyacyl-[acyl-carrier-protein] dehydratase (n-C12:0), EC 4.2.1.59
   (R)-3-Hydroxydodecanoyl-[acyl-carrier protein] → H2O + trans-Dodec-2-enoyl-[acyl-carrier protein]  (cytosol)

93. enoyl-[acyl-carrier-protein] reductase (NADH) (n-C12:0), EC 1.3.1.9
   H+ + NADH + trans-Dodec-2-enoyl-[acyl-carrier protein] → Dodecanoyl-ACP (n-C12:0ACP) + NAD+  (cytosol)

94. 3-oxoacyl-[acyl-carrier-protein] synthase (n-C14:0), EC 2.3.1.41
   Dodecanoyl-ACP (n-C12:0ACP) + H+ + Malonyl-[acyl-carrier protein] → 3-Oxotetradecanoyl-[acyl-carrier protein] + acyl carrier protein + CO2  (cytosol)
   Genes: HMPREF9380_RS02085 and HMPREF9380_RS02060

95. 3-oxoacyl-[acyl-carrier-protein] reductase (n-C14:0), EC 1.1.1.100
   3-Oxotetradecanoyl-[acyl-carrier protein] + H+ + NADPH ⇌ (R)-3-Hydroxytetradecanoyl-[acyl-carrier protein] + NADP+  (cytosol)
   Genes: HMPREF9380_RS02080

96. 3-hydroxyacyl-[acyl-carrier-protein] dehydratase (n-C14:0), EC 4.2.1.59
   (R)-3-Hydroxytetradecanoyl-[acyl-carrier protein] → H2O + trans-Tetradec-2-enoyl-[acyl-carrier protein]  (cytosol)

97. enoyl-[acyl-carrier-protein] reductase (NADH) (n-C14:0), EC 1.3.1.9
   H+ + NADH + trans-Tetradec-2-enoyl-[acyl-carrier protein] → Myristoyl-ACP (n-C14:0ACP) + NAD+  (cytosol)

98. 3-oxoacyl-[acyl-carrier-protein] synthase (n-C16:0), EC 2.3.1.41
   H+ + Malonyl-[acyl-carrier protein] + Myristoyl-ACP (n-C14:0ACP) → 3-Oxohexadecanoyl-[acyl-carrier protein] + acyl carrier protein + CO2  (cytosol)
   Genes: HMPREF9380_RS02085 and HMPREF9380_RS02060

99. 3-oxoacyl-[acyl-carrier-protein] reductase (n-C16:0), EC 1.1.1.100
   3-Oxohexadecanoyl-[acyl-carrier protein] + H+ + NADPH ⇌ R-3-hydroxypalmitoyl-[acyl-carrier protein] + NADP+  (cytosol)
   Genes: HMPREF9380_RS02080

100. 3-hydroxyacyl-[acyl-carrier-protein] dehydratase (n-C16:0), EC 4.2.1.59
   R-3-hydroxypalmitoyl-[acyl-carrier protein] → H2O + trans-Hexadec-2-enoyl-[acyl-carrier protein]  (cytosol)

101. enoyl-[acyl-carrier-protein] reductase (NADH) (n-C16:0), EC 1.3.1.9
   H+ + NADH + trans-Hexadec-2-enoyl-[acyl-carrier protein] → NAD+ + Palmitoyl-ACP (n-C16:0ACP)  (cytosol)

102. 3-oxoacyl-[acyl-carrier-protein] synthase (n-C18:0), EC 2.3.1.41
   H+ + Malonyl-[acyl-carrier protein] + Palmitoyl-ACP (n-C16:0ACP) → 3-Oxooctadecanoyl-[acyl-carrier protein] + acyl carrier protein + CO2  (cytosol)
   Genes: HMPREF9380_RS02060 and HMPREF9380_RS02085

103. 3-oxoacyl-[acyl-carrier-protein] reductase (n-C18:0), EC 1.1.1.100
   3-Oxooctadecanoyl-[acyl-carrier protein] + H+ + NADPH ⇌ (R)-3-Hydroxyoctadecanoyl-[acyl-carrier protein] + NADP+  (cytosol)
   Genes: HMPREF9380_RS02080

104. 3-hydroxyacyl-[acyl-carrier-protein] dehydratase (n-C18:0), EC 4.2.1.59
   (R)-3-Hydroxyoctadecanoyl-[acyl-carrier protein] → H2O + trans-octadec-2-enoyl-[acyl-carrier protein]  (cytosol)

105. enoyl-[acyl-carrier-protein] reductase (NADH) (n-C18:0), EC 1.3.1.9
   H+ + NADH + trans-octadec-2-enoyl-[acyl-carrier protein] → NAD+ + Octadecanoyl-ACP (n-C18:0ACP)  (cytosol)

Genes: HMPREF9380_RS02080, HMPREF9380_RS02085, HMPREF9380_RS02060, HMPREF9380_RS02120, WP_004193287.1